bin_133 (David-Lee86/min-com-choc): ammonia assimilation cycle III
Organism: an organism or community that the file does not name
3 reactions and 1 gene.

reaction | equation | compartment | EC | gene rule | PMID
RXN-20084: L-Glutamate:NADP+ oxidoreductase (deaminating) | ammonia + 2-oxoglutarate + NADPH + 2 H+ -> L-glutamate + NADP+ + H2O | cytosol | - | - | -
GLUTAMINESYN-RXN: L-Glutamate:ammonia ligase (ADP-forming) | ammonium + L-glutamate + ATP -> H+ + L-glutamine + ADP + phosphate | cytosol | - | bin_133_contig1_47100_48446_+ | -
GLUTAMIN-RXN: L-Glutamine amidohydrolase | L-glutamine + H2O -> L-glutamate + ammonia + H+ | cytosol | - | - | -